One subsystem of bin_026 (David-Lee86/min-com-choc), a genome-scale metabolic model of an organism or community that the file does not name: 5 reactions.

1. RXN-19334
   2 cob(II)alamin-[corrinoid adenosyltranferase] + a [reduced flavoprotein] → 2 cob(I)alamin-[corrinoid adenosyltranferase] + an [oxidized flavoprotein] + 2 H+  (cytosol)

2. ATP:cob(I)alamin Co-beta-adenosyltransferase
   cob(I)alamin-[corrinoid adenosyltranferase] + ATP → adenosylcob(III)alamin-[corrinoid adenosyltranferase] + triphosphate  (cytosol)

3. RXN-19366
   adenosylcob(III)alamin-[corrinoid adenosyltranferase] → adenosylcobalamin + a  (cytosol)

4. RXN-19340
   cob(II)alamin + a → cob(II)alamin-[corrinoid adenosyltranferase]  (cytosol)

5. RXN-19341
   2 cob(I)alamin + an [oxidized flavoprotein] + 2 H+ → 2 cob(II)alamin + a [reduced flavoprotein]  (cytosol)

Subsystem: adenosylcobalamin salvage from cobalamin